Pentose phosphate pathway in Staphylococcus aureus M0340
Subsystem of AGORA2 Staphylococcus aureus M0340, a genome-scale metabolic model of Staphylococcus aureus M0340, version 2.01. It holds 20 reactions and 19 genes.

1. Deoxyribokinase, EC 2.7.1.15
   ATP + 2-deoxy-D-ribose -> 2-deoxy-D-ribose 5-phosphate(2-) + ADP + H+  (cytosol)
   Genes: SYQ_RS08190

2. 2-Deoxy-D-ribose-5-phosphate acetaldehyde-lyase, EC 4.1.2.4
   2-deoxy-D-ribose 5-phosphate(2-) <-> Acetaldehyde + Glyceraldehyde 3-phosphate  (cytosol)
   Genes: SYQ_RS03740 or SYQ_RS07535

3. Transaldolase, EC 2.2.1.2
   Glyceraldehyde 3-phosphate + Sedoheptulose 7-phosphate <-> D-Erythrose 4-phosphate + D-Fructose 6-phosphate  (cytosol)
   Genes: 1157024.3.2512_41.peg

4. Sedoheptulose 1,7-bisphosphate D-glyceraldehyde-3-phosphate-lyase, EC 4.1.2.13
   Sedoheptulose 1,7-bisphosphate <-> Dihydroxyacetone phosphate + D-Erythrose 4-phosphate  (cytosol)
   Genes: SYQ_RS03670 or SYQ_RS06335

5. Transketolase, EC 2.2.1.1
   D-Erythrose 4-phosphate + D-xylulose 5-phosphate(2-) <-> D-Fructose 6-phosphate + Glyceraldehyde 3-phosphate  (cytosol)
   Genes: 1157024.3.2012_42.peg

6. Transketolase, EC 2.2.1.1
   alpha-D-Ribose 5-phosphate + D-xylulose 5-phosphate(2-) <-> Glyceraldehyde 3-phosphate + Sedoheptulose 7-phosphate  (cytosol)
   Genes: 1157024.3.2012_42.peg

7. ATPSedoheptulose 7-phosphate 1-phosphotransferase, EC 2.7.1.11
   ATP + Sedoheptulose 7-phosphate -> ADP + H+ + Sedoheptulose 1,7-bisphosphate  (cytosol)
   Genes: SYQ_RS16120

8. 2-Deoxy-D-Ribose 1-Phosphate 1, 5-Phosphomutase Ec:5.4.2.7
   2-Deoxy-D-ribose 1-phosphate <-> 2-deoxy-D-ribose 5-phosphate(2-)  (cytosol)
   Genes: SYQ_RS07540

9. glucose 6-phosphate dehydrogenase
   D-Glucose 6-phosphate + NADP+ -> 6-phospho-D-glucono-1,5-lactone + H+ + NADPH  (cytosol)
   Genes: SYQ_RS15160

10. 6-Phosphogluconolactonase, EC 3.1.1.31
   6-phospho-D-glucono-1,5-lactone + H2O -> 6-Phospho-D-gluconate + H+  (cytosol)
   Genes: 1157024.3.2654_32.peg

11. Phosphogluconate Dehydrogenase, EC 1.1.1.351, 1.1.1.44
   6-Phospho-D-gluconate + NADP+ -> CO2 + NADPH + D-ribulose 5-phosphate(2-)  (cytosol)
   Genes: 1157024.3.2254_18.peg

12. Ribulose 5-Phosphate 3-Epimerase, EC 5.1.3.1
   D-ribulose 5-phosphate(2-) <-> D-xylulose 5-phosphate(2-)  (cytosol)
   Genes: SYQ_RS13290

13. Ribose-5-Phosphate Isomerase, EC 5.3.1.6
   alpha-D-Ribose 5-phosphate <-> D-ribulose 5-phosphate(2-)  (cytosol)
   Genes: SYQ_RS04845

14. gluconokinase, EC 2.7.1.12
   ATP + D-gluconate -> 6-Phospho-D-gluconate + ADP + H+  (cytosol)
   Genes: SYQ_RS05785

15. Phosphopentomutase, EC 5.4.2.-, 5.4.2.2, 5.4.2.7
   alpha-D-Ribose 1-phosphate <-> alpha-D-Ribose 5-phosphate  (cytosol)
   Genes: SYQ_RS07540

16. Phosphoribosylpyrophosphate Synthetase, EC 2.7.6.1
   ATP + alpha-D-Ribose 5-phosphate <-> AMP + H+ + 5-Phospho-alpha-D-ribose 1-diphosphate  (cytosol)
   Genes: SYQ_RS09430

17. Ribokinase, EC 2.7.1.15
   ATP + D-ribose -> ADP + H+ + alpha-D-Ribose 5-phosphate  (cytosol)
   Genes: SYQ_RS08190

18. D-Ribulokinase, EC 2.7.1.47
   ATP + D-ribulose -> ADP + H+ + D-ribulose 5-phosphate(2-)  (cytosol)
   Genes: SYQ_RS09770

19. L-ribulokinase (L-ribulose), EC 2.7.1.16
   ATP + L-Ribulose -> ADP + H+ + L-Ribulose 5-phosphate  (cytosol)
   Genes: SYQ_RS09770

20. Xylitol Dehydrogenase (D-Xyulose-Forming), EC 1.1.1.9
   NAD+ + xylitol <-> H+ + NADH + D-xylulose  (cytosol)
   Genes: SYQ_RS08105 or SYQ_RS08125

Genes: SYQ_RS08190, SYQ_RS03740, SYQ_RS07535, SYQ_RS03670, SYQ_RS06335, SYQ_RS15160, 1157024.3.2254_18.peg, SYQ_RS05785, SYQ_RS16120, 1157024.3.2654_32.peg, SYQ_RS07540, SYQ_RS09430, SYQ_RS09770, SYQ_RS13290, SYQ_RS04845, 1157024.3.2512_41.peg, 1157024.3.2012_42.peg, SYQ_RS08105, SYQ_RS08125